. (ModelSEED/MicrobiomeNotebooks): biotin biosynthesis I
Organism: Blautia hansenii DSM 20583
7 reactions and 4 genes.
The model file names no subsystems; reactions are grouped by the subsystem or pathway that their identifiers have in BiGG, VMH, KEGG or MetaCyc, so a group may be only a fragment of its pathway.

1. 3-oxo-glutaryl-[acp] methyl ester synthase (rxn47768_c0)
   Malonyl-acyl-carrierprotein- + Malonyl-acp-methyl-ester <=> CO2 + ACP + 3-Ketoglutaryl-ACP-methyl-ester  (cytosol)
   Genes: KPMKPI_10735

2. 3-oxo-glutaryl-[acp] methyl ester reductase (rxn21857_c0), EC 1.1.1.100
   NADPH + H+ + 3-Ketoglutaryl-ACP-methyl-ester <=> NADP + 3-Hydroxyglutaryl-ACP-methyl-ester  (cytosol)
   Genes: KPMKPI_10740

3. RXN-11477 (rxn21858_c0), EC 4.2.1.59
   3-Hydroxyglutaryl-ACP-methyl-ester => H2O + Enoylglutaryl-ACP-methyl-esters  (cytosol)
   Genes: KPMKPI_10725

4. RXN-11478 (rxn21859_c0), EC 1.3.1.10
   NADPH + H+ + Enoylglutaryl-ACP-methyl-esters <=> NADP + Glutaryl-ACP-methyl-esters  (cytosol)
   Genes: KPMKPI_05670

5. 3-oxo-pimeloyl-[acp] methyl ester reductase (rxn21861_c0), EC 1.1.1.100
   NADPH + H+ + 3-Ketopimeloyl-ACP-methyl-esters <=> NADP + 3-hydroxypimeloyl-ACP-methyl-esters  (cytosol)
   Genes: KPMKPI_10740 or KPMKPI_10740

6. RXN-11481 (rxn21862_c0), EC 4.2.1.59
   3-hydroxypimeloyl-ACP-methyl-esters => H2O + Enoylpimeloyl-ACP-methyl-esters  (cytosol)
   Genes: KPMKPI_10725

7. RXN-11482 (rxn21863_c0), EC 1.3.1.10
   NADPH + H+ + Enoylpimeloyl-ACP-methyl-esters <=> NADP + O-[S-(6-methoxycarbonylhexanoyl)pantetheine-4'-phosphoryl]-L-serine(1-) residue  (cytosol)
   Genes: KPMKPI_05670